Lactobacillus fermentum strain HFB3 (Tjmoutinho/Lactobacillus): Retinol metabolism
Organism: Limosilactobacillus fermentum
4 reactions and 9 genes.
The model file names no subsystems; reactions are grouped by the subsystem or pathway that their identifiers have in BiGG, VMH, KEGG or MetaCyc, so a group may be only a fragment of its pathway.

- Palmitoyl-CoA + Retinol <=> CoA + Retinol palmitate in the cytosol. Palmitoyl-CoA:retinol O-acyltransferase (EC 2.3.1.76), encoded by 1613__SBML_DOTSBML_DOT__peg.2286.
- Retinol + Acyl-CoA <=> CoA + H+ + Retinyl ester in the cytosol. Acyl-CoA:retinol O-acyltransferase (EC 2.3.1.76), encoded by 1613__SBML_DOTSBML_DOT__peg.2286.
- NAD + Retinol <=> NADH + H+ + Retinal in the cytosol. Retinol:NAD+ oxidoreductase (EC 1.1.1.1, 1.1.1.105), encoded by 1613__SBML_DOTSBML_DOT__peg.1715 or 1613__SBML_DOTSBML_DOT__peg.1799 or 1613__SBML_DOTSBML_DOT__peg.2016 or 1613__SBML_DOTSBML_DOT__peg.2147 or 1613__SBML_DOTSBML_DOT__peg.2148 or 1613__SBML_DOTSBML_DOT__peg.2149 or 1613__SBML_DOTSBML_DOT__peg.614 or 1613__SBML_DOTSBML_DOT__peg.808.
- Palmitoyl-CoA + 11-cis-Retinol <=> CoA + 11-cis-Retinyl palmitate in the cytosol. Palmitoyl-CoA:retinol O-acyltransferase (EC 2.3.1.76), encoded by 1613__SBML_DOTSBML_DOT__peg.2286.

Genes: 1613__SBML_DOTSBML_DOT__peg.2286, 1613__SBML_DOTSBML_DOT__peg.1715, 1613__SBML_DOTSBML_DOT__peg.1799, 1613__SBML_DOTSBML_DOT__peg.2016, 1613__SBML_DOTSBML_DOT__peg.2147, 1613__SBML_DOTSBML_DOT__peg.2148, 1613__SBML_DOTSBML_DOT__peg.2149, 1613__SBML_DOTSBML_DOT__peg.614, 1613__SBML_DOTSBML_DOT__peg.808